Methane metabolism in an organism or community that the file does not name
Subsystem of gapfilled_cpd15540_c0 (C-CoMP-STC/GEM-mit1002), a genome-scale metabolic model of an organism or community that the file does not name. It holds 7 reactions and 5 genes.
The model file names no subsystems; reactions are grouped by the subsystem or pathway that their identifiers have in BiGG, VMH, KEGG or MetaCyc, so a group may be only a fragment of its pathway.

reaction | equation | compartment | EC | gene rule | PMID
D-arabino-hex-3-ulose-6-phosphate isomerase | D-arabino-6-Phospho-hex-3-ulose ⇌ D-fructose-6-phosphate | cytosol | 5.3.1.27 | - | -
ATP:D-fructose-6-phosphate 1-phosphotransferase | ATP + D-fructose-6-phosphate → ADP + H+ + D-fructose-1,6-bisphosphate | cytosol | 2.7.1.11 | 1912 | -
D-Fructose-1,6-bisphosphate 1-phosphohydrolase | H2O + D-fructose-1,6-bisphosphate → Phosphate + D-fructose-6-phosphate | cytosol | 3.1.3.11 | 162 | -
D-fructose-1,6-bisphosphate D-glyceraldehyde-3-phosphate-lyase (glycerone-phosphate-forming) | D-fructose-1,6-bisphosphate ⇌ Glycerone-phosphate + Glyceraldehyde3-phosphate | cytosol | 4.1.2.13 | 842 | -
S-(hydroxymethyl)glutathione dehydrogenase | NAD + S-(Hydroxymethyl)glutathione ⇌ NADH + H+ + S-Formylglutathione | cytosol | 1.-.-.-, 1.1.1.284 | 2985 | -
S-Formylglutathione hydrolase | H2O + S-Formylglutathione ⇌ GSH + Formate + H+ | cytosol | 3.1.2.12 | 3305 | -
S-(hydroxymethyl)glutathione synthase | GSH + Formaldehyde ⇌ S-(Hydroxymethyl)glutathione | cytosol | 4.4.1.22 | - | -

Genes: 1912, 2985, 162, 842, 3305